iAF1260_mutant_delta_f6p_c (SergioPachonDotor/OptKnock-Threonine_Prod): tRNA charging
Organism: an organism or community that the file does not name
22 reactions.
The model file names no subsystems; reactions are grouped by the subsystem or pathway that their identifiers have in BiGG, VMH, KEGG or MetaCyc, so a group may be only a fragment of its pathway.

- L-Alanine + ATP + TRNA(Ala) => L-Alanyl-tRNA(Ala) + AMP + Diphosphate in the cytosol. Alanyl-tRNA synthetase (EC 6.1.1.7), no gene assigned.
- L-Arginine + ATP + TRNA(Arg) => AMP + L-Arginyl-tRNA(Arg) + Diphosphate in the cytosol. Arginyl-tRNA synthetase (EC 6.1.1.19), no gene assigned.
- L-Asparagine + ATP + TRNA Asn => AMP + L-Asparaginyl-tRNA(Asn) + Diphosphate in the cytosol. Asparaginyl-tRNA synthetase (EC 6.1.1.22), no gene assigned.
- L-Aspartate + ATP + TRNA(Asp) => AMP + L-Aspartyl-tRNA(Asp) + Diphosphate in the cytosol. Aspartyl-tRNA synthetase (EC 6.1.1.12, 6.1.1.23), no gene assigned.
- ATP + L-Cysteine + TRNA(Cys) => AMP + L-Cysteinyl-tRNA(Cys) + Diphosphate in the cytosol. Cysteinyl-tRNA synthetase (EC 6.1.1.15, 6.1.1.16), no gene assigned.
- ATP + L-Glutamine + TRNA(Gln) => AMP + L-Glutaminyl-tRNA(Gln) + Diphosphate in the cytosol. Glutaminyl-tRNA synthetase (EC 6.1.1.18), no gene assigned.
- ATP + Glycine + TRNA(Gly) => AMP + Glycyl-tRNA(Gly) + Diphosphate in the cytosol. Glycyl-tRNA synthetase (EC 6.1.1.14), no gene assigned.
- ATP + L-Histidine + TRNA(His) => AMP + L-Histidyl-tRNA(His) + Diphosphate in the cytosol. Histidyl-tRNA synthetase (EC 6.1.1.21), no gene assigned.
- ATP + L-Isoleucine + TRNA(Ile) => AMP + L-Isoleucyl-tRNA(Ile) + Diphosphate in the cytosol. Isoleucyl-tRNA synthetase (EC 6.1.1.5), no gene assigned.
- ATP + L-Leucine + TRNA(Leu) => AMP + L-Leucyl-tRNA(Leu) + Diphosphate in the cytosol. Leucyl-tRNA synthetase (EC 6.1.1.4), no gene assigned.
- ATP + L-Lysine + TRNA(Lys) => AMP + L-Lysine-tRNA (Lys) + Diphosphate in the cytosol. Lysyl-tRNA synthetase (EC 6.1.1.6), no gene assigned.
- ATP + L-Methionine + TRNA(Met) => AMP + L-Methionyl-tRNA (Met) + Diphosphate in the cytosol. Methionyl-tRNA synthetase (EC 6.1.1.10), no gene assigned.
- 10-Formyltetrahydrofolate + L-Methionyl-tRNA (Met) => N-Formylmethionyl-tRNA + H+ + 5,6,7,8-Tetrahydrofolate in the cytosol. Methionyl-tRNA formyltransferase (EC 2.1.2.9), no gene assigned.
- ATP + L-Phenylalanine + TRNA(Phe) => AMP + L-Phenylalanyl-tRNA(Phe) + Diphosphate in the cytosol. Phenylalanyl-tRNA synthetase (EC 6.1.1.20), no gene assigned.
- ATP + L-Proline + TRNA(Pro) => AMP + Diphosphate + L-Prolyl-tRNA(Pro) in the cytosol. Prolyl-tRNA synthetase (EC 6.1.1.15), no gene assigned.
- ATP + L-Serine + TRNA(Ser) => AMP + Diphosphate + L-Seryl-tRNA(Ser) in the cytosol. Seryl-tRNA synthetase (EC 6.1.1.11), no gene assigned.
- ATP + L-Serine + TRNA(SeCys) => AMP + Diphosphate + L-Seryl-tRNA(Sec) in the cytosol. Seryl-tRNA synthetase (selenocystein) (EC 6.1.1.11), no gene assigned.
- Selenophosphate + L-Seryl-tRNA(Sec) => H+ + Phosphate + L-Selenocysteinyl-tRNA(Sec) in the cytosol. Selenocysteine synthase (EC 2.9.1.1), no gene assigned.
- ATP + L-Threonine + TRNA(Thr) => AMP + Diphosphate + L-Threonyl-tRNA(Thr) in the cytosol. Threonyl-tRNA synthetase (EC 6.1.1.3), no gene assigned.
- ATP + TRNA(Trp) + L-Tryptophan => AMP + Diphosphate + L-Tryptophanyl-tRNA(Trp) in the cytosol. Tryptophanyl-tRNA synthetase (EC 6.1.1.2), no gene assigned.
- ATP + TRNA(Tyr) + L-Tyrosine => AMP + Diphosphate + L-Tyrosyl-tRNA(Tyr) in the cytosol. Tyrosyl-tRNA synthetase (EC 6.1.1.1), no gene assigned.
- ATP + TRNA(Val) + L-Valine => AMP + Diphosphate + L-Valyl-tRNA(Val) in the cytosol. Valyl-tRNA synthetase (EC 6.1.1.9), no gene assigned.